One subsystem of Blautia hydrogenotrophica DSM 10507 (danielriosgarza/hungerGamesModel), a genome-scale metabolic model of Blautia hydrogenotrophica DSM 10507: 12 reactions and 8 genes.

- 3-Ureidoisobutyrate + Water + 2 proton → D-3-Amino-isobutanoate + carbon dioxide + Ammonium in the cytoplasm. Beta-Ureidopropionase (D-3-Amino-Isobutanoate Forming), encoded by 476272.21.peg.3709.
- dUTP + Water → dUMP + proton + Diphosphate in the cytoplasm. DUTP Diphosphatase (EC 3.6.1.-, 3.6.1.23, 3.6.1.9), encoded by 476272.21.peg.3940.
- dUMP + Water → Deoxyuridine + hydrogenphosphate in the cytoplasm. 5-Nucleotidase (dUMP) (EC 3.1.3.5, 3.1.3.89), encoded by 476272.21.peg.1452 or 476272.21.peg.3263.
- dCMP + Water → Deoxycytidine + hydrogenphosphate in the cytoplasm. 5-Nucleotidase (dCMP) (EC 3.1.3.5, 3.1.3.89), encoded by 476272.21.peg.1452.
- Deoxycytidine + Water + proton → Deoxyuridine + Ammonium in the cytoplasm. Deoxycytidine Deaminase (EC 3.5.4.5), encoded by 476272.21.peg.1509.
- CMP + Water → Cytidine + hydrogenphosphate in the cytoplasm. 5-Nucleotidase (CMP) (EC 3.1.3.5, 3.1.3.91), encoded by 476272.21.peg.1452.
- Cytidine + Water + proton → Ammonium + Uridine in the cytoplasm. Cytidine Deaminase (EC 3.5.4.5), encoded by 476272.21.peg.1509.
- hydrogenphosphate + Uridine ⇌ alpha-D-Ribose 1-phosphate + uracil in the cytoplasm. Pyrimidine-Nucleoside Phosphorylase (Uracil) (EC 2.4.2.2, 2.4.2.3), encoded by 476272.21.peg.2755 or 476272.21.peg.1508.
- dTMP + Water → hydrogenphosphate + Thymidine in the cytoplasm. 5-Nucleotidase (dTMP) (EC 3.1.3.35, 3.1.3.5, 3.1.3.89), encoded by 476272.21.peg.1452.
- Water + P1,P4-Bis(5-uridyl) tetraphosphate; UppppU ⇌ 2 proton + UMP + UTP in the cytoplasm. P1,P4-Bis(5-nucleosyl)-tetraphosphate nucleotidohydrolase, encoded by 476272.21.peg.2424.
- Water + UMP → hydrogenphosphate + Uridine in the cytoplasm. 5-Nucleotidase (UMP) (EC 3.1.3.5), encoded by 476272.21.peg.1452.
- N-carbamoyl-beta-alaninate + Water + 2 proton → beta-alanine + carbon dioxide + Ammonium in the cytoplasm. B-Ureidopropionase (EC 3.5.1.6), encoded by 476272.21.peg.3709.

Genes: 476272.21.peg.3709, 476272.21.peg.1509, 476272.21.peg.3940, 476272.21.peg.1452, 476272.21.peg.3263, 476272.21.peg.2755, 476272.21.peg.1508, 476272.21.peg.2424

Subsystem: Pyrimidine catabolism